Chloroalkane and chloroalkene degradation in Mycoplasmoides pneumoniae M29
Subsystem of 1441379.3 (emmamglass/Bacterial_Pathogens_GENRE_Database), a genome-scale metabolic model of Mycoplasmoides pneumoniae M29. It holds 3 reactions and 2 genes.
The model file names no subsystems; reactions are grouped by the subsystem or pathway that their identifiers have in BiGG, VMH, KEGG or MetaCyc, so a group may be only a fragment of its pathway.
The model names genes by KEGG entries, such as strd:NI25_19920. These are probably homologs, not this organism's own genes.

- Formaldehyde + H2O + NAD <-> NADH + Formate + 2 H+ in the cytosol. Formaldehyde dehydrogenase (EC 1.2.1.46), encoded by strd:NI25_19920.
- cis-3-Chloro-2-propene-1-ol + NAD <-> cis-3-Chloroallyl aldehyde + NADH + H+ in the cytosol. cis-3-Chloro-2-propene-1-ol:NAD+ oxidoreductase (EC 1.1.1.1), encoded by phb:HYN04_09505.
- Trichloroacetate -> CO2 in the cytosol. R09158, no gene assigned.